One subsystem of Gut microbiome atlas model msp_0182, a genome-scale metabolic model of Firmicutes bacterium CAG:424 (metagenomic species pangenome msp_0182): 16 reactions.
The model file names no subsystems; reactions are grouped by the subsystem or pathway that their identifiers have in BiGG, VMH, KEGG or MetaCyc, so a group may be only a fragment of its pathway.

1. beta-D-Glucoside glucohydrolase, EC 3.2.1.21
   H2O + CELB => 2 beta-D-Glucose  (cytosol)

2. 1,4-beta-D-Glucan glucohydrolase, EC 3.2.1.74, 3.2.1.21
   H2O + CELB => 2 D-Glucose  (cytosol)

3. alpha,alpha-Trehalose:orthophosphate beta-D-glucosyltransferase, EC 2.4.1.64
   Phosphate + H+ + TRHL <=> D-Glucose + beta-D-Glucose 1-phosphate  (cytosol)

4. Amylomaltase (maltotriose), EC 2.4.1.25
   Maltose + Amylotriose <=> D-Glucose + Maltotetraose  (cytosol)

5. Amylomaltase (maltotetraose), EC 2.4.1.25
   Maltose + Maltotetraose <=> D-Glucose + Maltopentaose  (cytosol)

6. Amylomaltase (maltopentaose), EC 2.4.1.25
   Maltose + Maltopentaose <=> D-Glucose + Maltohexaose  (cytosol)

7. beta-D-Glucose 1-phosphate 1,6-phosphomutase, EC 5.4.2.6
   beta-D-Glucose 1-phosphate <=> beta-D-Glucose 6-phosphate  (cytosol)

8. UDP-D-glucuronate carboxy-lyase, EC 4.1.1.35
   H+ + UDPglucuronate <=> CO2 + UDP-xylose  (cytosol)

9. Sucrose 6-phosphate fructohydrolase, EC 3.2.1.26
   H2O + 6-Phosphosucrose => D-glucose-6-phosphate + D-Fructose  (cytosol)

10. Dextrin 6-alpha-D-glucanohydrolase, EC 3.2.1.33
   H2O + Starch => D-Glucose + Amylose  (cytosol)

11. 1,4-alpha-D-Glucan:orthophosphate alpha-D-glucosyltransferase, EC 2.4.1.1
   Phosphate + H+ + Starch <=> Glucose-1-phosphate + Amylose  (cytosol)

12. ATP:alpha-D-glucose-1-phosphate adenyltransferase, EC 2.7.7.27
   ATP + Glucose-1-phosphate <=> PPi + ADPglucose  (cytosol)

13. Cyclomaltodextrin dextrin-hydrolase (decyclizing), EC 3.2.1.54
   H2O + Cyclomaltodextrin => Maltodextrin  (cytosol)

14. D-Glucoside glucohydrolase, EC 3.2.1.21
   H2O + D-Glucoside => D-Glucose + ROH  (cytosol)

15. 1,4-alpha-D-Glucan maltohydrolase, EC 3.2.1.2
   Starch => 4 D-Glucose + Maltose  (cytosol)

16. alpha-D-Glucoside glucohydrolase, EC 3.2.1.20
   H2O + Maltose => 2 D-Glucose  (cytosol)

Subsystem: Starch and sucrose metabolism